A KEGG organism pathway
Organism: Sphingopyxis sp. YF1 (Prokaryotes > Bacteria > Alphaproteobacteria > Sphingopyxis)
Projected from a reference pathway through KEGG orthologs, so not all of it need apply to this organism.

Reaction sequence 1:
1. Palmitoyl-CoA => trans-Hexadec-2-enoyl-CoA. Palmitoyl-CoA + FAD <=> trans-Hexadec-2-enoyl-CoA + FADH2 (R01279, EC 1.3.8.7, 1.3.8.8). Catalysed by acyl-CoA dehydrogenase: EAO27_01205, EAO27_02885, EAO27_09480, EAO27_10615, EAO27_13880, EAO27_16180, EAO27_18980, EAO27_18995; long-chain-acyl-CoA dehydrogenase: EAO27_16325.
2. trans-Hexadec-2-enoyl-CoA <=> (S)-3-Hydroxyhexadecanoyl-CoA. (S)-3-Hydroxyhexadecanoyl-CoA <=> trans-Hexadec-2-enoyl-CoA + H2O (R04738, EC 4.2.1.17). Catalysed by enoyl-CoA hydratase: EAO27_18930.
3. (S)-3-Hydroxyhexadecanoyl-CoA <=> 3-Oxopalmitoyl-CoA. (S)-3-Hydroxyhexadecanoyl-CoA + NAD+ <=> 3-Oxopalmitoyl-CoA + NADH + H+ (R04737, EC 1.1.1.35). Catalysed by 3-hydroxyacyl-CoA dehydrogenase: EAO27_18945.
4. 3-Oxopalmitoyl-CoA <=> Tetradecanoyl-CoA + Acetyl-CoA. Tetradecanoyl-CoA + Acetyl-CoA <=> CoA + 3-Oxopalmitoyl-CoA (R03991, EC 2.3.1.16). Catalysed by acetyl-CoA acyltransferase: EAO27_01785, EAO27_16330.
5. Tetradecanoyl-CoA => trans-Tetradec-2-enoyl-CoA. Tetradecanoyl-CoA + FAD <=> trans-Tetradec-2-enoyl-CoA + FADH2 (R03990, EC 1.3.8.7, 1.3.8.8). Catalysed by acyl-CoA dehydrogenase: EAO27_01205, EAO27_02885, EAO27_09480, EAO27_10615, EAO27_13880, EAO27_16180, EAO27_18980, EAO27_18995; long-chain-acyl-CoA dehydrogenase: EAO27_16325.
6. trans-Tetradec-2-enoyl-CoA <=> (S)-3-Hydroxytetradecanoyl-CoA. (S)-3-Hydroxytetradecanoyl-CoA <=> trans-Tetradec-2-enoyl-CoA + H2O (R04740, EC 4.2.1.17). Catalysed by enoyl-CoA hydratase: EAO27_18930.
7. (S)-3-Hydroxytetradecanoyl-CoA <=> 3-Oxotetradecanoyl-CoA. (S)-3-Hydroxytetradecanoyl-CoA + NAD+ <=> 3-Oxotetradecanoyl-CoA + NADH (R04739, EC 1.1.1.35). Catalysed by 3-hydroxyacyl-CoA dehydrogenase: EAO27_18945.
8. 3-Oxotetradecanoyl-CoA <=> Lauroyl-CoA + Acetyl-CoA. Lauroyl-CoA + Acetyl-CoA <=> CoA + 3-Oxotetradecanoyl-CoA (R03858, EC 2.3.1.16). Catalysed by acetyl-CoA acyltransferase: EAO27_01785, EAO27_16330.
9. Lauroyl-CoA => 2-trans-Dodecenoyl-CoA. Lauroyl-CoA + FAD <=> 2-trans-Dodecenoyl-CoA + FADH2 (R03857, EC 1.3.8.7, 1.3.8.8). Catalysed by acyl-CoA dehydrogenase: EAO27_01205, EAO27_02885, EAO27_09480, EAO27_10615, EAO27_13880, EAO27_16180, EAO27_18980, EAO27_18995; long-chain-acyl-CoA dehydrogenase: EAO27_16325.
10. 2-trans-Dodecenoyl-CoA <=> (S)-3-Hydroxydodecanoyl-CoA. (S)-3-Hydroxydodecanoyl-CoA <=> 2-trans-Dodecenoyl-CoA + H2O (R04170, EC 4.2.1.17). Catalysed by enoyl-CoA hydratase: EAO27_18930.
11. (S)-3-Hydroxydodecanoyl-CoA <=> 3-Oxododecanoyl-CoA. (S)-3-Hydroxydodecanoyl-CoA + NAD+ <=> 3-Oxododecanoyl-CoA + NADH + H+ (R04741, EC 1.1.1.35). Catalysed by 3-hydroxyacyl-CoA dehydrogenase: EAO27_18945.
12. 3-Oxododecanoyl-CoA <=> Decanoyl-CoA + Acetyl-CoA. Decanoyl-CoA + Acetyl-CoA <=> CoA + 3-Oxododecanoyl-CoA (R04742, EC 2.3.1.16). Catalysed by acetyl-CoA acyltransferase: EAO27_01785, EAO27_16330.
13. Decanoyl-CoA => trans-Dec-2-enoyl-CoA. Decanoyl-CoA + FAD <=> trans-Dec-2-enoyl-CoA + FADH2 (R04754, EC 1.3.8.7, 1.3.8.8). Catalysed by acyl-CoA dehydrogenase: EAO27_01205, EAO27_02885, EAO27_09480, EAO27_10615, EAO27_13880, EAO27_16180, EAO27_18980, EAO27_18995; long-chain-acyl-CoA dehydrogenase: EAO27_16325.
14. trans-Dec-2-enoyl-CoA <=> (S)-Hydroxydecanoyl-CoA. (S)-Hydroxydecanoyl-CoA <=> trans-Dec-2-enoyl-CoA + H2O (R04744, EC 4.2.1.17). Catalysed by enoyl-CoA hydratase: EAO27_18930.
15. (S)-Hydroxydecanoyl-CoA <=> 3-Oxodecanoyl-CoA. (S)-Hydroxydecanoyl-CoA + NAD+ <=> 3-Oxodecanoyl-CoA + NADH + H+ (R04743, EC 1.1.1.35). Catalysed by 3-hydroxyacyl-CoA dehydrogenase: EAO27_18945.
16. 3-Oxodecanoyl-CoA <=> Octanoyl-CoA + Acetyl-CoA. Octanoyl-CoA + Acetyl-CoA <=> CoA + 3-Oxodecanoyl-CoA (R03778, EC 2.3.1.16). Catalysed by acetyl-CoA acyltransferase: EAO27_01785, EAO27_16330.
17. Octanoyl-CoA => trans-Oct-2-enoyl-CoA. Octanoyl-CoA + FAD <=> trans-Oct-2-enoyl-CoA + FADH2 (R03777, EC 1.3.8.7, 1.3.8.8). Catalysed by acyl-CoA dehydrogenase: EAO27_01205, EAO27_02885, EAO27_09480, EAO27_10615, EAO27_13880, EAO27_16180, EAO27_18980, EAO27_18995; long-chain-acyl-CoA dehydrogenase: EAO27_16325.
18. trans-Oct-2-enoyl-CoA <=> (S)-3-Hydroxyoctanoyl-CoA. (S)-3-Hydroxyoctanoyl-CoA <=> trans-Oct-2-enoyl-CoA + H2O (R04746, EC 4.2.1.17). Catalysed by enoyl-CoA hydratase: EAO27_18930.
19. (S)-3-Hydroxyoctanoyl-CoA <=> 3-Oxooctanoyl-CoA. (S)-3-Hydroxyoctanoyl-CoA + NAD+ <=> 3-Oxooctanoyl-CoA + NADH + H+ (R04745, EC 1.1.1.35). Catalysed by 3-hydroxyacyl-CoA dehydrogenase: EAO27_18945.
20. 3-Oxooctanoyl-CoA <=> Hexanoyl-CoA + Acetyl-CoA. Hexanoyl-CoA + Acetyl-CoA <=> CoA + 3-Oxooctanoyl-CoA (R04747, EC 2.3.1.16). Catalysed by acetyl-CoA acyltransferase: EAO27_01785, EAO27_16330.
21. Hexanoyl-CoA => trans-Hex-2-enoyl-CoA. Hexanoyl-CoA + FAD <=> trans-Hex-2-enoyl-CoA + FADH2 (R04751, EC 1.3.8.7, 1.3.8.8). Catalysed by acyl-CoA dehydrogenase: EAO27_01205, EAO27_02885, EAO27_09480, EAO27_10615, EAO27_13880, EAO27_16180, EAO27_18980, EAO27_18995; long-chain-acyl-CoA dehydrogenase: EAO27_16325.
22. trans-Hex-2-enoyl-CoA <=> (S)-Hydroxyhexanoyl-CoA. (S)-Hydroxyhexanoyl-CoA <=> trans-Hex-2-enoyl-CoA + H2O (R04749, EC 4.2.1.17). Catalysed by enoyl-CoA hydratase: EAO27_18930.
23. (S)-Hydroxyhexanoyl-CoA <=> 3-Oxohexanoyl-CoA. (S)-Hydroxyhexanoyl-CoA + NAD+ <=> 3-Oxohexanoyl-CoA + NADH + H+ (R04748, EC 1.1.1.35). Catalysed by 3-hydroxyacyl-CoA dehydrogenase: EAO27_18945.
24. 3-Oxohexanoyl-CoA <=> Butanoyl-CoA + Acetyl-CoA. Acetyl-CoA + Butanoyl-CoA <=> CoA + 3-Oxohexanoyl-CoA (R01177, EC 2.3.1.16, 2.3.1.9). Catalysed by acetyl-CoA C-acetyltransferase: EAO27_02890, EAO27_02900, EAO27_04595, EAO27_04600, EAO27_05890, EAO27_09585, EAO27_14675; acetyl-CoA acyltransferase: EAO27_01785, EAO27_16330.
25. Butanoyl-CoA => Crotonoyl-CoA. Butanoyl-CoA + FAD <=> FADH2 + Crotonoyl-CoA (R01175, EC 1.3.8.7). Catalysed by acyl-CoA dehydrogenase: EAO27_01205, EAO27_02885, EAO27_09480, EAO27_10615, EAO27_13880, EAO27_16180, EAO27_18980, EAO27_18995.
26. Crotonoyl-CoA <=> (S)-3-Hydroxybutanoyl-CoA. (S)-3-Hydroxybutanoyl-CoA <=> Crotonoyl-CoA + H2O (R03026, EC 4.2.1.17). Catalysed by enoyl-CoA hydratase: EAO27_18930.
27. (S)-3-Hydroxybutanoyl-CoA <=> Acetoacetyl-CoA. (S)-3-Hydroxybutanoyl-CoA + NAD+ <=> Acetoacetyl-CoA + NADH + H+ (R01975, EC 1.1.1.35). Catalysed by 3-hydroxyacyl-CoA dehydrogenase: EAO27_18945.
28. Acetoacetyl-CoA <=> Acetyl-CoA. 2 Acetyl-CoA <=> CoA + Acetoacetyl-CoA (R00238, EC 2.3.1.16, 2.3.1.9). Catalysed by acetyl-CoA C-acetyltransferase: EAO27_02890, EAO27_02900, EAO27_04595, EAO27_04600, EAO27_05890, EAO27_09585, EAO27_14675; acetyl-CoA acyltransferase: EAO27_01785, EAO27_16330.

Further reactions:
Hexadecanoic acid <=> Palmitoyl-CoA. ATP + Hexadecanoic acid + CoA <=> AMP + Palmitoyl-CoA + Diphosphate (R01280, EC 6.2.1.3). Catalysed by long-chain-fatty-acid---CoA ligase: EAO27_01130, EAO27_09380, EAO27_09550, EAO27_11780, EAO27_13795, EAO27_16880, EAO27_19300.
Glutaryl-CoA => Crotonoyl-CoA. Glutaryl-CoA + FAD <=> FADH2 + Crotonoyl-CoA + CO2 (R02487, EC 1.3.8.6). Catalysed by glutaryl-CoA dehydrogenase: EAO27_13895, EAO27_18130.
Primary alcohol <=> Aldehyde. Primary alcohol + NAD+ <=> Aldehyde + NADH + H+ (R00623, EC 1.1.1.1). Catalysed by S-(hydroxymethyl)glutathione dehydrogenase / alcohol dehydrogenase: EAO27_13300, EAO27_18975; alcohol dehydrogenase, propanol-preferring: EAO27_19975.
Aldehyde <=> Fatty acid. Aldehyde + NAD+ + H2O <=> Fatty acid + NADH + H+ (R00631, EC 1.2.1.3). Catalysed by aldehyde dehydrogenase (NAD+): EAO27_09260, EAO27_09425, EAO27_13075, EAO27_15325.
Oxidized rubredoxin => Reduced rubredoxin. 2 Reduced rubredoxin + NAD+ + H+ <=> 2 Oxidized rubredoxin + NADH (R02000, EC 1.18.1.3). Catalysed by 3-phenylpropionate/trans-cinnamate dioxygenase ferredoxin reductase component: EAO27_03395.

Other genes on the map:
EAO27_14100

The pathway described above: Fatty acid degradation - Sphingopyxis sp. YF1
KEGG pathway spyf00071
Class: Metabolism > Lipid metabolism

Modules complete in this genome:
beta-Oxidation, acyl-CoA synthesis (M00086)
beta-Oxidation (M00087)
